Lysine biosynthesis in an organism or community that the file does not name
Subsystem of SRR9206453.asm1 (Gibbons-Lab/2021_microbiome_course_data), a genome-scale metabolic model of an organism or community that the file does not name. It holds 7 reactions and 6 genes.
The model file names no subsystems; reactions are grouped by the subsystem or pathway that their identifiers have in BiGG, VMH, KEGG or MetaCyc, so a group may be only a fragment of its pathway.

reaction | equation | compartment | EC | gene rule | PMID
Dihydrodipicolinate reductase (NADH) reversible | 2,3-Dihydrodipicolinate + H+ + Nicotinamide adenine dinucleotide - reduced → Nicotinamide adenine dinucleotide + 2,3,4,5-Tetrahydrodipicolinate | cytosol | 1.3.1.26 | k141_57_177 | -
L-2,3,4,5-tetrahydrodipicolinate N2-acetyltransferase | Acetyl-CoA + H2O + 2,3,4,5-Tetrahydrodipicolinate ⇌ Coenzyme A + N-Acetyl-L-2-amino-6-oxopimelate | cytosol | 2.3.1.-, 2.3.1.89 | k141_39_18 or k141_43_4 | -
E N-acetyl-L,L-diaminopimelate aminotransferase | L-Glutamate + N-Acetyl-L-2-amino-6-oxopimelate ⇌ 2-Oxoglutarate + N6-Acetyl-LL-2,6-diaminoheptanedioate | cytosol | 2.6.1.- | k141_36_320 | -
AACT | Acetyl-CoA + 2-Oxoglutarate + H2O + 2 H+ ⇌ Coenzyme A + 2 Hydroxybutane 1 2 4 tricarboxylate C7H7O7 | cytosol | - | k141_20_24 | -
HCITI | 2 Hydroxybutane 1 2 4 tricarboxylate C7H7O7 ⇌ Homoisocitrate C7H7O7 | cytosol | - | - | -
HICITD | Homoisocitrate C7H7O7 + Nicotinamide adenine dinucleotide ⇌ 2 Oxoadipate + CO2 + 3 H+ + Nicotinamide adenine dinucleotide - reduced | cytosol | - | k141_20_24 | -
N-acetyl-L,L-diaminopimelate deacetylase | H2O + N6-Acetyl-LL-2,6-diaminoheptanedioate ⇌ LL-2,6-Diaminoheptanedioate + Acetate | cytosol | 3.5.1.47 | k141_43_658 | -